A KEGG organism pathway
Organism: Flagellimonas sp. HMM57 (Prokaryotes > Bacteria > Bacteroidota > Flagellimonas)
Derived from the reference map by orthology, which does not show that the pathway is active here.

Genes:
  LV716_07445: undecaprenyl/decaprenyl-phosphate alpha-N-acetylglucosaminyl 1-phosphate transferase [K02851; EC 2.7.8.33, 2.7.8.35]

Name of this pathway: O-Antigen repeat unit biosynthesis - Flagellimonas sp. HMM57
KEGG pathway flg00542
Class: Metabolism > Glycan biosynthesis and metabolism

O-antigen is a repetitive glycan polymer synthesized as the most variable part in the lipopolysaccharide (LPS) biosynthesis (map00541). Structural diversity of O-antigen repeat units results from genetic diversity as summarized here for completely sequenced Escherichia coli genomes, many of which are for pathogenic strains.
